Reactions with no subsystem in Bacteroides sp. D2
Subsystem of AGORA 1.03 Bacteroides sp. D2, a genome-scale metabolic model of Bacteroides sp. D2. It holds 11 reactions and 24 genes.

reaction | equation | compartment | EC | gene rule | PMID
ATPS4: ATP synthase (four protons for one ATP) | ADP [cytosol] + 4 proton [extracellular space] + hydrogenphosphate [cytosol] -> ATP [cytosol] + Water [cytosol] + 3 proton [cytosol] | several | - | 556259.3.peg.4525 and 556259.3.peg.4526 and 556259.3.peg.4528 and 556259.3.peg.4529 and 556259.3.peg.4530 and 556259.3.peg.4531 and 556259.3.peg.4532 and 556259.3.peg.4533 | -
CYTBD: cytochrome oxidase bd (ubiquinol-8: 2 protons) | 2 proton [cytosol] + 0.5 O2 [cytosol] + Ubiquinol-8 [cytosol] -> Water [cytosol] + 2 proton [extracellular space] + Ubiquinone-8 [cytosol] | several | - | 556259.3.peg.2100 or (556259.3.peg.244 and 556259.3.peg.245) | -
HYD4: hydrogen:ferredoxin oxidoreductase | Reduced ferredoxin -> Oxidized ferredoxin + Hydrogen | cytosol | - | - | -
HYD1: hydrogenase (ubiquinone-8: 2 protons) | Hydrogen [cytosol] + 2 proton [cytosol] + Ubiquinone-8 [cytosol] -> 2 proton [extracellular space] + Ubiquinol-8 [cytosol] | several | - | 556259.3.peg.245 | -
NADH5: NADH dehydrogenase (ubiquinone-8 ) | proton + Nicotinamide adenine dinucleotide - reduced + Ubiquinone-8 -> Nicotinamide adenine dinucleotide + Ubiquinol-8 | cytosol | - | 556259.3.peg.3356 or 556259.3.peg.4850 | -
NADH6: NADH dehydrogenase (ubiquinone-8 & 3.5 protons) | 4.5 proton [cytosol] + Nicotinamide adenine dinucleotide - reduced [cytosol] + Ubiquinone-8 [cytosol] -> 3.5 proton [extracellular space] + Nicotinamide adenine dinucleotide [cytosol] + Ubiquinol-8 [cytosol] | several | 1.6.5.3 | 556259.3.peg.1457 and 556259.3.peg.1458 and 556259.3.peg.1459 and 556259.3.peg.1460 and 556259.3.peg.1461 and 556259.3.peg.1462 and 556259.3.peg.1463 and 556259.3.peg.1464 and 556259.3.peg.1465 and 556259.3.peg.1466 | -
NADH9: NADH dehydrogenase (demethylmenaquinone-8 & 0 protons) | 2-Demethylmenaquinone 8 + proton + Nicotinamide adenine dinucleotide - reduced -> 2-Demethylmenaquinol 8 + Nicotinamide adenine dinucleotide | cytosol | - | 556259.3.peg.3356 or 556259.3.peg.4850 | -
NTRIR5: Cytochrome c nitrite reductase | 6 Ferricytochrome c + 2 Water + Ammonium <-> 6 Ferrocytochrome C + 8 proton + Nitrite | cytosol | - | 556259.3.peg.3501 | -
biomass525 | 0.0078094 acyl carrier protein + 0.092476 Peptidoglycan polymer (n subunits) + 0.50006 L-alanine + 0.0078094 S-Adenosyl-L-methionine + 0.28827 L-argininium(1+) + 0.23468 L-asparagine + 0.23468 L-aspartate(1-) + 40.1701 ATP + 0.0078094 calcium(2+) + 0.0078094 Chloride + 0.0078094 Coenzyme A + 0.0078094 Co2+ + 0.12988 CTP + 0.0078094 Cu2+ + 0.08898 L-cysteine + 0.011747 dATP + 0.011747 dCTP + 0.011747 dGTP + DNA replication + 0.011747 dTTP + 0.0078094 Flavin adenine dinucleotide oxidized + 0.0078094 Fe2+ + 0.0078094 Fe3+ + 0.25601 L-glutamine + 0.25601 L-glutamate(1-) + 0.5958 Glycine + 0.2091 GTP + 34.7965 Water + 0.092623 L-histidine + 0.28255 L-isoleucine + 0.0078094 potassium + 0.43866 L-leucine + 0.33355 L-lysinium(1+) + 0.14934 L-methionine + 0.0078094 magnesium + 0.0078094 Mn2+ + 0.0078094 Nicotinamide adenine dinucleotide + 0.0078094 Nicotinamide adenine dinucleotide phosphate + 0.18056 L-phenylalanine + 0.21543 L-proline + Protein biosynthesis + 0.0078094 Pyridoxal 5-phosphate + 0.0078094 Riboflavin + RNA transcription + 0.2097 L-serine + 0.0078094 sulfate + 0.24665 L-threonine + 0.055157 L-tryptophan + 0.13425 L-tyrosine + 0.092476 Undecaprenyl diphosphate + 0.14027 UTP + 0.4116 L-valine + 0.0078094 Zinc -> 0.092476 Peptidoglycan polymer (n-1 subunits) + 40 ADP + 0.0078094 apoprotein + Produced biomass + 40 proton + 39.9922 hydrogenphosphate + 0.6024 Diphosphate | cytosol | - | - | -
CYTBD2: cytochrome oxidase bd (menaquinol-8: 2 protons) | 2 proton [cytosol] + Menaquinol 8 [cytosol] + 0.5 O2 [cytosol] -> Water [cytosol] + 2 proton [extracellular space] + Menaquinone 8 [cytosol] | several | - | 556259.3.peg.2100 or (556259.3.peg.244 and 556259.3.peg.245) | -
NADH10: NADH dehydrogenase (menaquinone-8 & 0 protons) | proton + Menaquinone 8 + Nicotinamide adenine dinucleotide - reduced -> Menaquinol 8 + Nicotinamide adenine dinucleotide | cytosol | - | 556259.3.peg.3356 or 556259.3.peg.4850 | -